Histidine metabolism - Listeria monocytogenes serotype 4b LL195
KEGG pathway lmog00340
Organism: Listeria monocytogenes serotype 4b LL195 (Prokaryotes > Bacteria > Bacilli > Listeria)
The steps and any description are KEGG's general ones. This genome's genes are matched to them by orthology.
Class: Metabolism > Amino acid metabolism

Histidine biosynthesis, PRPP => histidine (module M00026, partly present)
(1) 5-Phospho-alpha-D-ribose 1-diphosphate <=> 1-(5-Phospho-D-ribosyl)-ATP. 1-(5-Phospho-D-ribosyl)-ATP + Diphosphate <=> ATP + 5-Phospho-alpha-D-ribose 1-diphosphate (R01071, EC 2.4.2.17). Catalysed by ATP phosphoribosyltransferase regulatory subunit: hisZ (BN389_06050).
(2) 1-(5-Phospho-D-ribosyl)-ATP => Phosphoribosyl-AMP. 1-(5-Phospho-D-ribosyl)-ATP + H2O <=> Phosphoribosyl-AMP + Diphosphate (R04035, EC 3.6.1.31). Catalysed by phosphoribosyl-ATP pyrophosphohydrolase: hisE (BN389_05980).
(3) Phosphoribosyl-AMP => 5-(5-Phospho-D-ribosylaminoformimino)-1-(5-phosphoribosyl)-imidazole-4-carboxamide. Phosphoribosyl-AMP + H2O <=> 5-(5-Phospho-D-ribosylaminoformimino)-1-(5-phosphoribosyl)-imidazole-4-carboxamide (R04037, EC 3.5.4.19). Catalysed by phosphoribosyl-AMP cyclohydrolase: hisI (BN389_05990).
(4) 5-(5-Phospho-D-ribosylaminoformimino)-1-(5-phosphoribosyl)-imidazole-4-carboxamide <=> N-(5'-Phospho-D-1'-ribulosylformimino)-5-amino-1-(5''-phospho-D-ribosyl)-4-imidazolecarboxamide (R04640, EC 5.3.1.16). Catalysed by phosphoribosylformimino-5-aminoimidazole carboxamide ribotide isomerase: hisA (BN389_06010).
(5) N-(5'-Phospho-D-1'-ribulosylformimino)-5-amino-1-(5''-phospho-D-ribosyl)-4-imidazolecarboxamide => D-erythro-1-(Imidazol-4-yl)glycerol 3-phosphate. N-(5'-Phospho-D-1'-ribulosylformimino)-5-amino-1-(5''-phospho-D-ribosyl)-4-imidazolecarboxamide + L-Glutamine <=> D-erythro-1-(Imidazol-4-yl)glycerol 3-phosphate + 1-(5'-Phosphoribosyl)-5-amino-4-imidazolecarboxamide + L-Glutamate (R04558, EC 4.3.2.10). Catalysed by imidazole glycerol-phosphate synthase subunit HisF: hisF (BN389_06000); imidazole glycerol-phosphate synthase subunit HisH: hisH (BN389_06020).
(6) D-erythro-1-(Imidazol-4-yl)glycerol 3-phosphate => 3-(Imidazol-4-yl)-2-oxopropyl phosphate. D-erythro-1-(Imidazol-4-yl)glycerol 3-phosphate <=> 3-(Imidazol-4-yl)-2-oxopropyl phosphate + H2O (R03457, EC 4.2.1.19). Catalysed by imidazoleglycerol-phosphate dehydratase: hisB (BN389_06030).
(7) 3-(Imidazol-4-yl)-2-oxopropyl phosphate <=> L-Histidinol phosphate. L-Histidinol phosphate + 2-Oxoglutarate <=> 3-(Imidazol-4-yl)-2-oxopropyl phosphate + L-Glutamate (R03243, EC 2.6.1.9). Catalysed by histidinol-phosphate aminotransferase: hisC (BN389_19500).
(8) L-Histidinol phosphate => L-Histidinol. L-Histidinol phosphate + H2O <=> L-Histidinol + Orthophosphate (R03013, EC 3.1.3.15). Catalysed by histidinol-phosphatase (PHP family): hisK (BN389_06060).
(9) L-Histidinol => L-Histidinal. L-Histidinol + NAD+ <=> L-Histidinal + NADH + H+ (R03012, EC 1.1.1.23). Catalysed by histidinol dehydrogenase: hisD (BN389_06040).
(10) L-Histidinal => L-Histidine. L-Histidinal + H2O + NAD+ <=> L-Histidine + NADH + H+ (R01163, EC 1.1.1.23). Catalysed by histidinol dehydrogenase: hisD.

Further reactions
* L-Glutamate + L-Cysteine => gamma-L-Glutamyl-L-cysteine. ATP + L-Glutamate + L-Cysteine <=> ADP + Orthophosphate + gamma-L-Glutamyl-L-cysteine (R00894, EC 6.3.2.2). Catalysed by glutamate---cysteine ligase: gshAB (BN389_27480).
